Reactions with no subsystem in Saccharomyces cerevisiae S288C (part 91 of 103)
Subsystem of RBA model of TFA model of The Consensus Genome-Scale Metabolic Model of Yeast (SchubertP/DeleteriousGenes), a genome-scale metabolic model of Saccharomyces cerevisiae S288C. It holds 8844 reactions and 1384 genes.

- 0.028 Ala-tRNA(Ala) [cytoplasm] + 1.248 GTP [cytoplasm] + 1.872 H2O [cytoplasm] + 0.012 Cys-tRNA(Cys) [cytoplasm] + 0.042 Asp-tRNA(Asp) [cytoplasm] + 0.038 Glu-tRNA(Glu) [cytoplasm] + 0.024 Phe-tRNA(Phe) [cytoplasm] + 0.033 Gly-tRNA(Gly) [cytoplasm] + 0.012 His-tRNA(His) [cytoplasm] + 0.044 Ile-tRNA(Ile) [cytoplasm] + 0.052 Lys-tRNA(Lys) [cytoplasm] + 0.061 Leu-tRNA(Leu) [cytoplasm] + 0.013 Met-tRNA(Met) [cytoplasm] + 0.043 Asn-tRNA(Asn) [cytoplasm] + 0.037 Pro-tRNA(Pro) [cytoplasm] + 0.015 Gln-tRNA(Gln) [cytoplasm] + 0.021 Arg-tRNA(Arg) [cytoplasm] + 0.06 Ser-tRNA(Ser) [cytoplasm] + 0.034 Thr-tRNA(Thr) [cytoplasm] + 0.033 Val-tRNA(Val) [cytoplasm] + 0.005 Trp-tRNA(Trp) [cytoplasm] + 0.017 Tyr-tRNA(Tyr) [cytoplasm] + 0.624 ATP [cytoplasm] → 0.028 tRNA(Ala) [cytoplasm] + 1.248 GDP [cytoplasm] + 1.872 phosphate [cytoplasm] + 2.496 H+ [cytoplasm] + 0.012 tRNA(Cys) [cytoplasm] + 0.042 tRNA(Asp) [cytoplasm] + 0.038 tRNA(Glu) [cytoplasm] + 0.024 tRNA(Phe) [cytoplasm] + 0.033 tRNA(Gly) [cytoplasm] + 0.012 tRNA(His) [cytoplasm] + 0.044 tRNA(Ile) [cytoplasm] + 0.052 tRNA(Lys) [cytoplasm] + 0.061 tRNA(Leu) [cytoplasm] + 0.013 tRNA(Met) [cytoplasm] + 0.043 tRNA(Asn) [cytoplasm] + 0.037 tRNA(Pro) [cytoplasm] + 0.015 tRNA(Gln) [cytoplasm] + 0.021 tRNA(Arg) [cytoplasm] + 0.06 tRNA(Ser) [cytoplasm] + 0.034 tRNA(Thr) [cytoplasm] + 0.033 tRNA(Val) [cytoplasm] + 0.005 tRNA(Trp) [cytoplasm] + 0.017 tRNA(Tyr) [cytoplasm] + 0.624 capacity pm_translation [cytoplasm] + 0.624 ADP [cytoplasm] + 0.0312 capacity pm_folding [cytoplasm] + macromolecule YOR171C (Q12246) [endoplasmic reticulum]. production reaction for YOR171C (µmol), no gene assigned.
- macromolecule YOR171C (Q12246) [endoplasmic reticulum] + 18.792 fwd efficiency r_1006_iso2_enzyme [cytoplasm] → 0.624 compartment density for er [endoplasmic reticulum] + 0.624 compartment density for cell [cell]. r_1006_iso2_enzyme concentration (µmol), encoded by LCB4 [YOR171C].
- macromolecule YOR171C (Q12246) [endoplasmic reticulum] + 26.514 fwd efficiency r_1007_iso2_enzyme [cytoplasm] → 0.624 compartment density for er [endoplasmic reticulum] + 0.624 compartment density for cell [cell]. r_1007_iso2_enzyme concentration (µmol), encoded by LCB4 [YOR171C].
- 0.031 Ala-tRNA(Ala) [cytoplasm] + 1.238 GTP [cytoplasm] + 1.857 H2O [cytoplasm] + 0.009 Cys-tRNA(Cys) [cytoplasm] + 0.023 Asp-tRNA(Asp) [cytoplasm] + 0.035 Glu-tRNA(Glu) [cytoplasm] + 0.05 Phe-tRNA(Phe) [cytoplasm] + 0.038 Gly-tRNA(Gly) [cytoplasm] + 0.014 His-tRNA(His) [cytoplasm] + 0.042 Ile-tRNA(Ile) [cytoplasm] + 0.054 Lys-tRNA(Lys) [cytoplasm] + 0.058 Leu-tRNA(Leu) [cytoplasm] + 0.019 Met-tRNA(Met) [cytoplasm] + 0.023 Asn-tRNA(Asn) [cytoplasm] + 0.027 Pro-tRNA(Pro) [cytoplasm] + 0.015 Gln-tRNA(Gln) [cytoplasm] + 0.033 Arg-tRNA(Arg) [cytoplasm] + 0.044 Ser-tRNA(Ser) [cytoplasm] + 0.034 Thr-tRNA(Thr) [cytoplasm] + 0.025 Val-tRNA(Val) [cytoplasm] + 0.014 Trp-tRNA(Trp) [cytoplasm] + 0.031 Tyr-tRNA(Tyr) [cytoplasm] + 0.619 ATP [cytoplasm] → 0.031 tRNA(Ala) [cytoplasm] + 1.238 GDP [cytoplasm] + 1.857 phosphate [cytoplasm] + 2.476 H+ [cytoplasm] + 0.009 tRNA(Cys) [cytoplasm] + 0.023 tRNA(Asp) [cytoplasm] + 0.035 tRNA(Glu) [cytoplasm] + 0.05 tRNA(Phe) [cytoplasm] + 0.038 tRNA(Gly) [cytoplasm] + 0.014 tRNA(His) [cytoplasm] + 0.042 tRNA(Ile) [cytoplasm] + 0.054 tRNA(Lys) [cytoplasm] + 0.058 tRNA(Leu) [cytoplasm] + 0.019 tRNA(Met) [cytoplasm] + 0.023 tRNA(Asn) [cytoplasm] + 0.027 tRNA(Pro) [cytoplasm] + 0.015 tRNA(Gln) [cytoplasm] + 0.033 tRNA(Arg) [cytoplasm] + 0.044 tRNA(Ser) [cytoplasm] + 0.034 tRNA(Thr) [cytoplasm] + 0.025 tRNA(Val) [cytoplasm] + 0.014 tRNA(Trp) [cytoplasm] + 0.031 tRNA(Tyr) [cytoplasm] + 0.619 capacity pm_translation [cytoplasm] + 0.619 ADP [cytoplasm] + 0.03095 capacity pm_folding [cytoplasm] + macromolecule YOR175C (Q08548) [endoplasmic reticulum]. production reaction for YOR175C (µmol), no gene assigned.
- macromolecule YOR175C (Q08548) [endoplasmic reticulum] + 72.1035 fwd efficiency r_2334_enzyme [cytoplasm] → 0.619 compartment density for er [endoplasmic reticulum] + 0.619 compartment density for cell [cell]. r_2334_enzyme concentration (µmol), encoded by ALE1 [YOR175C].
- macromolecule YOR175C (Q08548) [endoplasmic reticulum] + 16.344 fwd efficiency r_2338_enzyme [cytoplasm] → 0.619 compartment density for er [endoplasmic reticulum] + 0.619 compartment density for cell [cell]. r_2338_enzyme concentration (µmol), encoded by ALE1 [YOR175C].
- macromolecule YOR175C (Q08548) [endoplasmic reticulum] + 26.442 fwd efficiency r_2333_iso1_enzyme [cytoplasm] → 0.619 compartment density for er [endoplasmic reticulum] + 0.619 compartment density for cell [cell]. r_2333_iso1_enzyme concentration (µmol), encoded by ALE1 [YOR175C].
- macromolecule YOR175C (Q08548) [endoplasmic reticulum] + 16.344 fwd efficiency r_2337_iso1_enzyme [cytoplasm] → 0.619 compartment density for er [endoplasmic reticulum] + 0.619 compartment density for cell [cell]. r_2337_iso1_enzyme concentration (µmol), encoded by ALE1 [YOR175C].
- macromolecule YOR175C (Q08548) [endoplasmic reticulum] + 16.344 fwd efficiency r_2336_enzyme [cytoplasm] → 0.619 compartment density for er [endoplasmic reticulum] + 0.619 compartment density for cell [cell]. r_2336_enzyme concentration (µmol), encoded by ALE1 [YOR175C].
- macromolecule YOR175C (Q08548) [endoplasmic reticulum] + 72.1035 fwd efficiency r_2332_enzyme [cytoplasm] → 0.619 compartment density for er [endoplasmic reticulum] + 0.619 compartment density for cell [cell]. r_2332_enzyme concentration (µmol), encoded by ALE1 [YOR175C].
- macromolecule YOR175C (Q08548) [endoplasmic reticulum] + 16.344 fwd efficiency r_2339_iso2_enzyme [cytoplasm] → 0.619 compartment density for er [endoplasmic reticulum] + 0.619 compartment density for cell [cell]. r_2339_iso2_enzyme concentration (µmol), encoded by ALE1 [YOR175C].
- macromolecule YOR175C (Q08548) [endoplasmic reticulum] + 16.344 fwd efficiency r_2335_iso1_enzyme [cytoplasm] → 0.619 compartment density for er [endoplasmic reticulum] + 0.619 compartment density for cell [cell]. r_2335_iso1_enzyme concentration (µmol), encoded by ALE1 [YOR175C].
- 0.025 Ala-tRNA(Ala) [cytoplasm] + 0.786 GTP [cytoplasm] + 1.572 H2O [cytoplasm] + 0.003 Cys-tRNA(Cys) [cytoplasm] + 0.018 Asp-tRNA(Asp) [cytoplasm] + 0.023 Glu-tRNA(Glu) [cytoplasm] + 0.02 Phe-tRNA(Phe) [cytoplasm] + 0.021 Gly-tRNA(Gly) [cytoplasm] + 0.007 His-tRNA(His) [cytoplasm] + 0.025 Ile-tRNA(Ile) [cytoplasm] + 0.033 Lys-tRNA(Lys) [cytoplasm] + 0.033 Leu-tRNA(Leu) [cytoplasm] + 0.009 Met-tRNA(Met) [cytoplasm] + 0.016 Asn-tRNA(Asn) [cytoplasm] + 0.022 Pro-tRNA(Pro) [cytoplasm] + 0.021 Gln-tRNA(Gln) [cytoplasm] + 0.016 Arg-tRNA(Arg) [cytoplasm] + 0.032 Ser-tRNA(Ser) [cytoplasm] + 0.025 Thr-tRNA(Thr) [cytoplasm] + 0.022 Val-tRNA(Val) [cytoplasm] + 0.006 Trp-tRNA(Trp) [cytoplasm] + 0.016 Tyr-tRNA(Tyr) [cytoplasm] + 0.786 ATP [cytoplasm] + 0.393 ATP [mitochondrion] + 0.393 H2O [mitochondrion] → 0.025 tRNA(Ala) [cytoplasm] + 0.786 GDP [cytoplasm] + 1.572 phosphate [cytoplasm] + 1.965 H+ [cytoplasm] + 0.003 tRNA(Cys) [cytoplasm] + 0.018 tRNA(Asp) [cytoplasm] + 0.023 tRNA(Glu) [cytoplasm] + 0.02 tRNA(Phe) [cytoplasm] + 0.021 tRNA(Gly) [cytoplasm] + 0.007 tRNA(His) [cytoplasm] + 0.025 tRNA(Ile) [cytoplasm] + 0.033 tRNA(Lys) [cytoplasm] + 0.033 tRNA(Leu) [cytoplasm] + 0.009 tRNA(Met) [cytoplasm] + 0.016 tRNA(Asn) [cytoplasm] + 0.022 tRNA(Pro) [cytoplasm] + 0.021 tRNA(Gln) [cytoplasm] + 0.016 tRNA(Arg) [cytoplasm] + 0.032 tRNA(Ser) [cytoplasm] + 0.025 tRNA(Thr) [cytoplasm] + 0.022 tRNA(Val) [cytoplasm] + 0.006 tRNA(Trp) [cytoplasm] + 0.016 tRNA(Tyr) [cytoplasm] + 0.393 capacity pm_translation [cytoplasm] + 0.786 ADP [cytoplasm] + 0.01965 capacity pm_folding [cytoplasm] + 0.01965 capacity pm_tom_translocation [cytoplasm] + 0.393 ADP [mitochondrion] + 0.393 phosphate [mitochondrion] + 0.393 H+ [mitochondrion] + 0.01965 capacity pm_tim23_translocation [cytoplasm] + macromolecule YOR176W (P16622) [mitochondrion]. production reaction for YOR176W (µmol), no gene assigned.
- macromolecule YOR176W (P16622) [mitochondrion] + 0.289308 fwd efficiency FCLTm_enzyme [cytoplasm] → 0.393 compartment density for m [mitochondrion] + 0.393 compartment density for cell [cell]. FCLTm_enzyme concentration (µmol), encoded by HEM15 [YOR176W].
- 0.015 Ala-tRNA(Ala) [cytoplasm] + 0.542 GTP [cytoplasm] + 0.813 H2O [cytoplasm] + 0.004 Cys-tRNA(Cys) [cytoplasm] + 0.009 Asp-tRNA(Asp) [cytoplasm] + 0.014 Glu-tRNA(Glu) [cytoplasm] + 0.019 Phe-tRNA(Phe) [cytoplasm] + 0.016 Gly-tRNA(Gly) [cytoplasm] + 0.007 His-tRNA(His) [cytoplasm] + 0.018 Ile-tRNA(Ile) [cytoplasm] + 0.023 Lys-tRNA(Lys) [cytoplasm] + 0.033 Leu-tRNA(Leu) [cytoplasm] + 0.005 Met-tRNA(Met) [cytoplasm] + 0.018 Asn-tRNA(Asn) [cytoplasm] + 0.009 Pro-tRNA(Pro) [cytoplasm] + 0.01 Gln-tRNA(Gln) [cytoplasm] + 0.004 Arg-tRNA(Arg) [cytoplasm] + 0.025 Ser-tRNA(Ser) [cytoplasm] + 0.014 Thr-tRNA(Thr) [cytoplasm] + 0.021 Val-tRNA(Val) [cytoplasm] + 0.001 Trp-tRNA(Trp) [cytoplasm] + 0.006 Tyr-tRNA(Tyr) [cytoplasm] + 0.271 ATP [cytoplasm] → 0.015 tRNA(Ala) [cytoplasm] + 0.542 GDP [cytoplasm] + 0.813 phosphate [cytoplasm] + 1.084 H+ [cytoplasm] + 0.004 tRNA(Cys) [cytoplasm] + 0.009 tRNA(Asp) [cytoplasm] + 0.014 tRNA(Glu) [cytoplasm] + 0.019 tRNA(Phe) [cytoplasm] + 0.016 tRNA(Gly) [cytoplasm] + 0.007 tRNA(His) [cytoplasm] + 0.018 tRNA(Ile) [cytoplasm] + 0.023 tRNA(Lys) [cytoplasm] + 0.033 tRNA(Leu) [cytoplasm] + 0.005 tRNA(Met) [cytoplasm] + 0.018 tRNA(Asn) [cytoplasm] + 0.009 tRNA(Pro) [cytoplasm] + 0.01 tRNA(Gln) [cytoplasm] + 0.004 tRNA(Arg) [cytoplasm] + 0.025 tRNA(Ser) [cytoplasm] + 0.014 tRNA(Thr) [cytoplasm] + 0.021 tRNA(Val) [cytoplasm] + 0.001 tRNA(Trp) [cytoplasm] + 0.006 tRNA(Tyr) [cytoplasm] + 0.271 capacity pm_translation [cytoplasm] + 0.271 ADP [cytoplasm] + 0.01355 capacity pm_folding [cytoplasm] + macromolecule YOR180C (Q08558) [peroxisome]. production reaction for YOR180C (µmol), no gene assigned.
- macromolecule YOR180C (Q08558) [peroxisome] + 5.382 fwd efficiency r_2301_enzyme [cytoplasm] → 0.271 compartment density for p [peroxisome] + 0.271 compartment density for cell [cell]. r_2301_enzyme concentration (µmol), encoded by DCI1 [YOR180C].
- macromolecule YOR180C (Q08558) [peroxisome] + 5.382 fwd efficiency r_2302_enzyme [cytoplasm] → 0.271 compartment density for p [peroxisome] + 0.271 compartment density for cell [cell]. r_2302_enzyme concentration (µmol), encoded by DCI1 [YOR180C].
- 0.035 Ala-tRNA(Ala) + 0.79 GTP + 1.185 H2O + 0.003 Cys-tRNA(Cys) + 0.022 Asp-tRNA(Asp) + 0.027 Glu-tRNA(Glu) + 0.017 Phe-tRNA(Phe) + 0.03 Gly-tRNA(Gly) + 0.012 His-tRNA(His) + 0.029 Ile-tRNA(Ile) + 0.035 Lys-tRNA(Lys) + 0.035 Leu-tRNA(Leu) + 0.005 Met-tRNA(Met) + 0.022 Asn-tRNA(Asn) + 0.017 Pro-tRNA(Pro) + 0.013 Gln-tRNA(Gln) + 0.008 Arg-tRNA(Arg) + 0.024 Ser-tRNA(Ser) + 0.016 Thr-tRNA(Thr) + 0.029 Val-tRNA(Val) + 0.003 Trp-tRNA(Trp) + 0.013 Tyr-tRNA(Tyr) + 0.001 pyridoxal 5'-phosphate + 0.395 ATP → 0.035 tRNA(Ala) + 0.79 GDP + 1.185 phosphate + 1.58 H+ + 0.003 tRNA(Cys) + 0.022 tRNA(Asp) + 0.027 tRNA(Glu) + 0.017 tRNA(Phe) + 0.03 tRNA(Gly) + 0.012 tRNA(His) + 0.029 tRNA(Ile) + 0.035 tRNA(Lys) + 0.035 tRNA(Leu) + 0.005 tRNA(Met) + 0.022 tRNA(Asn) + 0.017 tRNA(Pro) + 0.013 tRNA(Gln) + 0.008 tRNA(Arg) + 0.024 tRNA(Ser) + 0.016 tRNA(Thr) + 0.029 tRNA(Val) + 0.003 tRNA(Trp) + 0.013 tRNA(Tyr) + 0.395 capacity pm_translation + 0.395 ADP + 0.01975 capacity pm_folding + macromolecule YOR184W (P33330) in the cytoplasm. production reaction for YOR184W (µmol), no gene assigned.
- macromolecule YOR184W (P33330) [cytoplasm] + 27.4662 fwd efficiency PSERT_enzyme [cytoplasm] → 0.395 compartment density for c [cytoplasm] + 0.395 compartment density for cell [cell]. PSERT_enzyme concentration (µmol), encoded by SER1 [YOR184W].
- 0.025 Ala-tRNA(Ala) [cytoplasm] + 0.89 GTP [cytoplasm] + 1.335 H2O [cytoplasm] + 0.007 Cys-tRNA(Cys) [cytoplasm] + 0.028 Asp-tRNA(Asp) [cytoplasm] + 0.032 Glu-tRNA(Glu) [cytoplasm] + 0.02 Phe-tRNA(Phe) [cytoplasm] + 0.025 Gly-tRNA(Gly) [cytoplasm] + 0.013 His-tRNA(His) [cytoplasm] + 0.033 Ile-tRNA(Ile) [cytoplasm] + 0.031 Lys-tRNA(Lys) [cytoplasm] + 0.039 Leu-tRNA(Leu) [cytoplasm] + 0.006 Met-tRNA(Met) [cytoplasm] + 0.032 Asn-tRNA(Asn) [cytoplasm] + 0.015 Pro-tRNA(Pro) [cytoplasm] + 0.015 Gln-tRNA(Gln) [cytoplasm] + 0.016 Arg-tRNA(Arg) [cytoplasm] + 0.024 Ser-tRNA(Ser) [cytoplasm] + 0.024 Thr-tRNA(Thr) [cytoplasm] + 0.02 Val-tRNA(Val) [cytoplasm] + 0.014 Trp-tRNA(Trp) [cytoplasm] + 0.026 Tyr-tRNA(Tyr) [cytoplasm] + 0.445 ATP [cytoplasm] → 0.025 tRNA(Ala) [cytoplasm] + 0.89 GDP [cytoplasm] + 1.335 phosphate [cytoplasm] + 1.78 H+ [cytoplasm] + 0.007 tRNA(Cys) [cytoplasm] + 0.028 tRNA(Asp) [cytoplasm] + 0.032 tRNA(Glu) [cytoplasm] + 0.02 tRNA(Phe) [cytoplasm] + 0.025 tRNA(Gly) [cytoplasm] + 0.013 tRNA(His) [cytoplasm] + 0.033 tRNA(Ile) [cytoplasm] + 0.031 tRNA(Lys) [cytoplasm] + 0.039 tRNA(Leu) [cytoplasm] + 0.006 tRNA(Met) [cytoplasm] + 0.032 tRNA(Asn) [cytoplasm] + 0.015 tRNA(Pro) [cytoplasm] + 0.015 tRNA(Gln) [cytoplasm] + 0.016 tRNA(Arg) [cytoplasm] + 0.024 tRNA(Ser) [cytoplasm] + 0.024 tRNA(Thr) [cytoplasm] + 0.02 tRNA(Val) [cytoplasm] + 0.014 tRNA(Trp) [cytoplasm] + 0.026 tRNA(Tyr) [cytoplasm] + 0.445 capacity pm_translation [cytoplasm] + 0.445 ADP [cytoplasm] + 0.02225 capacity pm_folding [cytoplasm] + macromolecule YOR190W (P32603) [extracellular]. production reaction for YOR190W (µmol), no gene assigned.
- macromolecule YOR190W (P32603) [extracellular] + 27.216 fwd efficiency 13BGHe_iso5_enzyme [cytoplasm] → 0.445 compartment density for cell [cell]. 13BGHe_iso5_enzyme concentration (µmol), encoded by SPR1 [YOR190W].
- 0.041 Ala-tRNA(Ala) [cytoplasm] + 1.198 GTP [cytoplasm] + 4.193 H2O [cytoplasm] + 0.016 Cys-tRNA(Cys) [cytoplasm] + 0.02 Asp-tRNA(Asp) [cytoplasm] + 0.022 Glu-tRNA(Glu) [cytoplasm] + 0.048 Phe-tRNA(Phe) [cytoplasm] + 0.048 Gly-tRNA(Gly) [cytoplasm] + 0.011 His-tRNA(His) [cytoplasm] + 0.048 Ile-tRNA(Ile) [cytoplasm] + 0.026 Lys-tRNA(Lys) [cytoplasm] + 0.046 Leu-tRNA(Leu) [cytoplasm] + 0.018 Met-tRNA(Met) [cytoplasm] + 0.027 Asn-tRNA(Asn) [cytoplasm] + 0.019 Pro-tRNA(Pro) [cytoplasm] + 0.009 Gln-tRNA(Gln) [cytoplasm] + 0.015 Arg-tRNA(Arg) [cytoplasm] + 0.057 Ser-tRNA(Ser) [cytoplasm] + 0.041 Thr-tRNA(Thr) [cytoplasm] + 0.037 Val-tRNA(Val) [cytoplasm] + 0.02 Trp-tRNA(Trp) [cytoplasm] + 0.03 Tyr-tRNA(Tyr) [cytoplasm] + 2.995 ATP [cytoplasm] + 0.001 GPI anchored protein (1 short and 1 long chain FAs) [endoplasmic reticulum] + 0.002 protein N-glycosylated [cell envelope] → 0.041 tRNA(Ala) [cytoplasm] + 1.198 GDP [cytoplasm] + 4.193 phosphate [cytoplasm] + 4.792 H+ [cytoplasm] + 0.016 tRNA(Cys) [cytoplasm] + 0.02 tRNA(Asp) [cytoplasm] + 0.022 tRNA(Glu) [cytoplasm] + 0.048 tRNA(Phe) [cytoplasm] + 0.048 tRNA(Gly) [cytoplasm] + 0.011 tRNA(His) [cytoplasm] + 0.048 tRNA(Ile) [cytoplasm] + 0.026 tRNA(Lys) [cytoplasm] + 0.046 tRNA(Leu) [cytoplasm] + 0.018 tRNA(Met) [cytoplasm] + 0.027 tRNA(Asn) [cytoplasm] + 0.019 tRNA(Pro) [cytoplasm] + 0.009 tRNA(Gln) [cytoplasm] + 0.015 tRNA(Arg) [cytoplasm] + 0.057 tRNA(Ser) [cytoplasm] + 0.041 tRNA(Thr) [cytoplasm] + 0.037 tRNA(Val) [cytoplasm] + 0.02 tRNA(Trp) [cytoplasm] + 0.03 tRNA(Tyr) [cytoplasm] + 0.599 capacity pm_translation [cytoplasm] + 2.995 ADP [cytoplasm] + 0.02995 capacity pm_folding [cytoplasm] + 0.003 protein [endoplasmic reticulum] + 0.599 capacity pm_secretion [cytoplasm] + macromolecule YOR192C (Q08579) [cell envelope]. production reaction for YOR192C (µmol), no gene assigned.
- macromolecule YOR192C (Q08579) [cell envelope] + 0.00178218 fwd efficiency THMt2_iso3_enzyme [cytoplasm] → 0.599 compartment density for ce [cell envelope] + 0.599 compartment density for cell [cell]. THMt2_iso3_enzyme concentration (µmol), encoded by THI72 [YOR192C].
- 0.026 Ala-tRNA(Ala) [cytoplasm] + 0.828 GTP [cytoplasm] + 1.656 H2O [cytoplasm] + 0.01 Cys-tRNA(Cys) [cytoplasm] + 0.022 Asp-tRNA(Asp) [cytoplasm] + 0.026 Glu-tRNA(Glu) [cytoplasm] + 0.01 Phe-tRNA(Phe) [cytoplasm] + 0.03 Gly-tRNA(Gly) [cytoplasm] + 0.005 His-tRNA(His) [cytoplasm] + 0.016 Ile-tRNA(Ile) [cytoplasm] + 0.036 Lys-tRNA(Lys) [cytoplasm] + 0.035 Leu-tRNA(Leu) [cytoplasm] + 0.011 Met-tRNA(Met) [cytoplasm] + 0.019 Asn-tRNA(Asn) [cytoplasm] + 0.018 Pro-tRNA(Pro) [cytoplasm] + 0.009 Gln-tRNA(Gln) [cytoplasm] + 0.033 Arg-tRNA(Arg) [cytoplasm] + 0.026 Ser-tRNA(Ser) [cytoplasm] + 0.036 Thr-tRNA(Thr) [cytoplasm] + 0.031 Val-tRNA(Val) [cytoplasm] + 0.005 Trp-tRNA(Trp) [cytoplasm] + 0.01 Tyr-tRNA(Tyr) [cytoplasm] + 0.002 [2Fe-2S] iron-sulfur cluster [cytoplasm] + 0.828 ATP [cytoplasm] + 0.414 ATP [mitochondrion] + 0.414 H2O [mitochondrion] → 0.026 tRNA(Ala) [cytoplasm] + 0.828 GDP [cytoplasm] + 1.656 phosphate [cytoplasm] + 2.07 H+ [cytoplasm] + 0.01 tRNA(Cys) [cytoplasm] + 0.022 tRNA(Asp) [cytoplasm] + 0.026 tRNA(Glu) [cytoplasm] + 0.01 tRNA(Phe) [cytoplasm] + 0.03 tRNA(Gly) [cytoplasm] + 0.005 tRNA(His) [cytoplasm] + 0.016 tRNA(Ile) [cytoplasm] + 0.036 tRNA(Lys) [cytoplasm] + 0.035 tRNA(Leu) [cytoplasm] + 0.011 tRNA(Met) [cytoplasm] + 0.019 tRNA(Asn) [cytoplasm] + 0.018 tRNA(Pro) [cytoplasm] + 0.009 tRNA(Gln) [cytoplasm] + 0.033 tRNA(Arg) [cytoplasm] + 0.026 tRNA(Ser) [cytoplasm] + 0.036 tRNA(Thr) [cytoplasm] + 0.031 tRNA(Val) [cytoplasm] + 0.005 tRNA(Trp) [cytoplasm] + 0.01 tRNA(Tyr) [cytoplasm] + 0.414 capacity pm_translation [cytoplasm] + 0.828 ADP [cytoplasm] + 0.0207 capacity pm_folding [cytoplasm] + 0.0207 capacity pm_tom_translocation [cytoplasm] + 0.414 ADP [mitochondrion] + 0.414 phosphate [mitochondrion] + 0.414 H+ [mitochondrion] + 0.0207 capacity pm_tim23_translocation [cytoplasm] + macromolecule YOR196C (P32875) [mitochondrion]. production reaction for YOR196C (µmol), no gene assigned.
- macromolecule YOR196C (P32875) [mitochondrion] + 0.775371 fwd efficiency PDHSHTm_enzyme [cytoplasm] → 0.414 compartment density for m [mitochondrion] + 0.414 compartment density for cell [cell]. PDHSHTm_enzyme concentration (µmol), encoded by LIP5 [YOR196C].
- macromolecule YOR196C (P32875) [mitochondrion] + 4.464 fwd efficiency AKGDSHTm_enzyme [cytoplasm] → 0.414 compartment density for m [mitochondrion] + 0.414 compartment density for cell [cell]. AKGDSHTm_enzyme concentration (µmol), encoded by LIP5 [YOR196C].
- macromolecule YOR196C (P32875) [mitochondrion] + 0.775371 fwd efficiency GCCSHTm_enzyme [cytoplasm] → 0.414 compartment density for m [mitochondrion] + 0.414 compartment density for cell [cell]. GCCSHTm_enzyme concentration (µmol), encoded by LIP5 [YOR196C].
- 0.024 Ala-tRNA(Ala) + 0.44 GTP + 0.66 H2O + 0.004 Cys-tRNA(Cys) + 0.011 Asp-tRNA(Asp) + 0.018 Glu-tRNA(Glu) + 0.008 Phe-tRNA(Phe) + 0.017 Gly-tRNA(Gly) + 0.012 His-tRNA(His) + 0.016 Ile-tRNA(Ile) + 0.012 Lys-tRNA(Lys) + 0.02 Leu-tRNA(Leu) + 0.004 Met-tRNA(Met) + 0.006 Asn-tRNA(Asn) + 0.007 Pro-tRNA(Pro) + 0.007 Gln-tRNA(Gln) + 0.01 Arg-tRNA(Arg) + 0.015 Ser-tRNA(Ser) + 0.011 Thr-tRNA(Thr) + 0.016 Val-tRNA(Val) + 0.001 Trp-tRNA(Trp) + 0.001 Tyr-tRNA(Tyr) + 0.002 Mn(2+) + 0.22 ATP → 0.024 tRNA(Ala) + 0.44 GDP + 0.66 phosphate + 0.88 H+ + 0.004 tRNA(Cys) + 0.011 tRNA(Asp) + 0.018 tRNA(Glu) + 0.008 tRNA(Phe) + 0.017 tRNA(Gly) + 0.012 tRNA(His) + 0.016 tRNA(Ile) + 0.012 tRNA(Lys) + 0.02 tRNA(Leu) + 0.004 tRNA(Met) + 0.006 tRNA(Asn) + 0.007 tRNA(Pro) + 0.007 tRNA(Gln) + 0.01 tRNA(Arg) + 0.015 tRNA(Ser) + 0.011 tRNA(Thr) + 0.016 tRNA(Val) + 0.001 tRNA(Trp) + 0.001 tRNA(Tyr) + 0.22 capacity pm_translation + 0.22 ADP + 0.011 capacity pm_folding + macromolecule YOR202W (P06633) in the cytoplasm. production reaction for YOR202W (µmol), no gene assigned.
- macromolecule YOR202W (P06633) [cytoplasm] + 37.6652 fwd efficiency IGPDH_enzyme [cytoplasm] → 0.22 compartment density for c [cytoplasm] + 0.22 compartment density for cell [cell]. IGPDH_enzyme concentration (µmol), encoded by HIS3 [YOR202W].
- 0.065 Ala-tRNA(Ala) [cytoplasm] + 2.298 GTP [cytoplasm] + 3.447 H2O [cytoplasm] + 0.019 Cys-tRNA(Cys) [cytoplasm] + 0.074 Asp-tRNA(Asp) [cytoplasm] + 0.063 Glu-tRNA(Glu) [cytoplasm] + 0.034 Phe-tRNA(Phe) [cytoplasm] + 0.078 Gly-tRNA(Gly) [cytoplasm] + 0.028 His-tRNA(His) [cytoplasm] + 0.093 Ile-tRNA(Ile) [cytoplasm] + 0.085 Lys-tRNA(Lys) [cytoplasm] + 0.111 Leu-tRNA(Leu) [cytoplasm] + 0.042 Met-tRNA(Met) [cytoplasm] + 0.049 Asn-tRNA(Asn) [cytoplasm] + 0.044 Pro-tRNA(Pro) [cytoplasm] + 0.048 Gln-tRNA(Gln) [cytoplasm] + 0.06 Arg-tRNA(Arg) [cytoplasm] + 0.073 Ser-tRNA(Ser) [cytoplasm] + 0.06 Thr-tRNA(Thr) [cytoplasm] + 0.071 Val-tRNA(Val) [cytoplasm] + 0.004 Trp-tRNA(Trp) [cytoplasm] + 0.048 Tyr-tRNA(Tyr) [cytoplasm] + 1.149 ATP [cytoplasm] → 0.065 tRNA(Ala) [cytoplasm] + 2.298 GDP [cytoplasm] + 3.447 phosphate [cytoplasm] + 4.596 H+ [cytoplasm] + 0.019 tRNA(Cys) [cytoplasm] + 0.074 tRNA(Asp) [cytoplasm] + 0.063 tRNA(Glu) [cytoplasm] + 0.034 tRNA(Phe) [cytoplasm] + 0.078 tRNA(Gly) [cytoplasm] + 0.028 tRNA(His) [cytoplasm] + 0.093 tRNA(Ile) [cytoplasm] + 0.085 tRNA(Lys) [cytoplasm] + 0.111 tRNA(Leu) [cytoplasm] + 0.042 tRNA(Met) [cytoplasm] + 0.049 tRNA(Asn) [cytoplasm] + 0.044 tRNA(Pro) [cytoplasm] + 0.048 tRNA(Gln) [cytoplasm] + 0.06 tRNA(Arg) [cytoplasm] + 0.073 tRNA(Ser) [cytoplasm] + 0.06 tRNA(Thr) [cytoplasm] + 0.071 tRNA(Val) [cytoplasm] + 0.004 tRNA(Trp) [cytoplasm] + 0.048 tRNA(Tyr) [cytoplasm] + 1.149 capacity pm_translation [cytoplasm] + 1.149 ADP [cytoplasm] + 0.05745 capacity pm_folding [cytoplasm] + macromolecule YOR207C (P22276) [nucleus]. production reaction for YOR207C (µmol), no gene assigned.
- 0.025 Ala-tRNA(Ala) + 0.858 GTP + 1.287 H2O + 0.002 Cys-tRNA(Cys) + 0.024 Asp-tRNA(Asp) + 0.032 Glu-tRNA(Glu) + 0.02 Phe-tRNA(Phe) + 0.024 Gly-tRNA(Gly) + 0.011 His-tRNA(His) + 0.03 Ile-tRNA(Ile) + 0.039 Lys-tRNA(Lys) + 0.036 Leu-tRNA(Leu) + 0.009 Met-tRNA(Met) + 0.026 Asn-tRNA(Asn) + 0.016 Pro-tRNA(Pro) + 0.01 Gln-tRNA(Gln) + 0.014 Arg-tRNA(Arg) + 0.034 Ser-tRNA(Ser) + 0.027 Thr-tRNA(Thr) + 0.021 Val-tRNA(Val) + 0.007 Trp-tRNA(Trp) + 0.022 Tyr-tRNA(Tyr) + 0.429 ATP → 0.025 tRNA(Ala) + 0.858 GDP + 1.287 phosphate + 1.716 H+ + 0.002 tRNA(Cys) + 0.024 tRNA(Asp) + 0.032 tRNA(Glu) + 0.02 tRNA(Phe) + 0.024 tRNA(Gly) + 0.011 tRNA(His) + 0.03 tRNA(Ile) + 0.039 tRNA(Lys) + 0.036 tRNA(Leu) + 0.009 tRNA(Met) + 0.026 tRNA(Asn) + 0.016 tRNA(Pro) + 0.01 tRNA(Gln) + 0.014 tRNA(Arg) + 0.034 tRNA(Ser) + 0.027 tRNA(Thr) + 0.021 tRNA(Val) + 0.007 tRNA(Trp) + 0.022 tRNA(Tyr) + 0.429 capacity pm_translation + 0.429 ADP + 0.02145 capacity pm_folding + macromolecule YOR209C (P39683) in the cytoplasm. production reaction for YOR209C (µmol), no gene assigned.
- macromolecule YOR209C (P39683) [cytoplasm] + 1.64824 fwd efficiency NAPRT_enzyme [cytoplasm] → 0.429 compartment density for c [cytoplasm] + 0.429 compartment density for cell [cell]. NAPRT_enzyme concentration (µmol), encoded by NPT1 [YOR209C].
- macromolecule YOR209C (P39683) [cytoplasm] + 2.862 fwd efficiency NAPRTm_enzyme [cytoplasm] → 0.429 compartment density for c [cytoplasm] + 0.429 compartment density for cell [cell]. NAPRTm_enzyme concentration (µmol), encoded by NPT1 [YOR209C].
- 0.001 Ala-tRNA(Ala) [cytoplasm] + 0.14 GTP [cytoplasm] + 0.21 H2O [cytoplasm] + 0.004 Cys-tRNA(Cys) [cytoplasm] + 0.005 Asp-tRNA(Asp) [cytoplasm] + 0.006 Glu-tRNA(Glu) [cytoplasm] + 0.002 Phe-tRNA(Phe) [cytoplasm] + 0.004 Gly-tRNA(Gly) [cytoplasm] + 0.001 His-tRNA(His) [cytoplasm] + 0.003 Ile-tRNA(Ile) [cytoplasm] + 0.005 Lys-tRNA(Lys) [cytoplasm] + 0.011 Leu-tRNA(Leu) [cytoplasm] + 0.002 Met-tRNA(Met) [cytoplasm] + 0.002 Asn-tRNA(Asn) [cytoplasm] + 0.002 Pro-tRNA(Pro) [cytoplasm] + 0.001 Gln-tRNA(Gln) [cytoplasm] + 0.007 Arg-tRNA(Arg) [cytoplasm] + 0.003 Ser-tRNA(Ser) [cytoplasm] + 0.002 Thr-tRNA(Thr) [cytoplasm] + 0.005 Val-tRNA(Val) [cytoplasm] + 0.001 Trp-tRNA(Trp) [cytoplasm] + 0.003 Tyr-tRNA(Tyr) [cytoplasm] + 0.07 ATP [cytoplasm] → 0.001 tRNA(Ala) [cytoplasm] + 0.14 GDP [cytoplasm] + 0.21 phosphate [cytoplasm] + 0.28 H+ [cytoplasm] + 0.004 tRNA(Cys) [cytoplasm] + 0.005 tRNA(Asp) [cytoplasm] + 0.006 tRNA(Glu) [cytoplasm] + 0.002 tRNA(Phe) [cytoplasm] + 0.004 tRNA(Gly) [cytoplasm] + 0.001 tRNA(His) [cytoplasm] + 0.003 tRNA(Ile) [cytoplasm] + 0.005 tRNA(Lys) [cytoplasm] + 0.011 tRNA(Leu) [cytoplasm] + 0.002 tRNA(Met) [cytoplasm] + 0.002 tRNA(Asn) [cytoplasm] + 0.002 tRNA(Pro) [cytoplasm] + 0.001 tRNA(Gln) [cytoplasm] + 0.007 tRNA(Arg) [cytoplasm] + 0.003 tRNA(Ser) [cytoplasm] + 0.002 tRNA(Thr) [cytoplasm] + 0.005 tRNA(Val) [cytoplasm] + 0.001 tRNA(Trp) [cytoplasm] + 0.003 tRNA(Tyr) [cytoplasm] + 0.07 capacity pm_translation [cytoplasm] + 0.07 ADP [cytoplasm] + 0.0035 capacity pm_folding [cytoplasm] + macromolecule YOR210W (P22139) [nucleus]. production reaction for YOR210W (µmol), no gene assigned.
- 0.015 Ala-tRNA(Ala) [cytoplasm] + 0.72 GTP [cytoplasm] + 1.44 H2O [cytoplasm] + 0.008 Cys-tRNA(Cys) [cytoplasm] + 0.02 Asp-tRNA(Asp) [cytoplasm] + 0.016 Glu-tRNA(Glu) [cytoplasm] + 0.013 Phe-tRNA(Phe) [cytoplasm] + 0.012 Gly-tRNA(Gly) [cytoplasm] + 0.008 His-tRNA(His) [cytoplasm] + 0.028 Ile-tRNA(Ile) [cytoplasm] + 0.02 Lys-tRNA(Lys) [cytoplasm] + 0.041 Leu-tRNA(Leu) [cytoplasm] + 0.006 Met-tRNA(Met) [cytoplasm] + 0.032 Asn-tRNA(Asn) [cytoplasm] + 0.019 Pro-tRNA(Pro) [cytoplasm] + 0.017 Gln-tRNA(Gln) [cytoplasm] + 0.014 Arg-tRNA(Arg) [cytoplasm] + 0.035 Ser-tRNA(Ser) [cytoplasm] + 0.023 Thr-tRNA(Thr) [cytoplasm] + 0.017 Val-tRNA(Val) [cytoplasm] + 0.002 Trp-tRNA(Trp) [cytoplasm] + 0.014 Tyr-tRNA(Tyr) [cytoplasm] + 0.72 ATP [cytoplasm] + 0.36 ATP [mitochondrion] + 0.36 H2O [mitochondrion] → 0.015 tRNA(Ala) [cytoplasm] + 0.72 GDP [cytoplasm] + 1.44 phosphate [cytoplasm] + 1.8 H+ [cytoplasm] + 0.008 tRNA(Cys) [cytoplasm] + 0.02 tRNA(Asp) [cytoplasm] + 0.016 tRNA(Glu) [cytoplasm] + 0.013 tRNA(Phe) [cytoplasm] + 0.012 tRNA(Gly) [cytoplasm] + 0.008 tRNA(His) [cytoplasm] + 0.028 tRNA(Ile) [cytoplasm] + 0.02 tRNA(Lys) [cytoplasm] + 0.041 tRNA(Leu) [cytoplasm] + 0.006 tRNA(Met) [cytoplasm] + 0.032 tRNA(Asn) [cytoplasm] + 0.019 tRNA(Pro) [cytoplasm] + 0.017 tRNA(Gln) [cytoplasm] + 0.014 tRNA(Arg) [cytoplasm] + 0.035 tRNA(Ser) [cytoplasm] + 0.023 tRNA(Thr) [cytoplasm] + 0.017 tRNA(Val) [cytoplasm] + 0.002 tRNA(Trp) [cytoplasm] + 0.014 tRNA(Tyr) [cytoplasm] + 0.36 capacity pm_translation [cytoplasm] + 0.72 ADP [cytoplasm] + 0.018 capacity pm_folding [cytoplasm] + 0.018 capacity pm_tom_translocation [cytoplasm] + 0.36 ADP [mitochondrion] + 0.36 phosphate [mitochondrion] + 0.36 H+ [mitochondrion] + 0.018 capacity pm_tim23_translocation [cytoplasm] + macromolecule YOR221C (Q12283) [mitochondrion]. production reaction for YOR221C (µmol), no gene assigned.
- macromolecule YOR221C (Q12283) [mitochondrion] + 12.9345 fwd efficiency MCOATAm_enzyme [cytoplasm] + 11.6411 rev efficiency MCOATAm_enzyme [cytoplasm] → 0.36 compartment density for m [mitochondrion] + 0.36 compartment density for cell [cell]. MCOATAm_enzyme concentration (µmol), encoded by MCT1 [YOR221C].
- 0.023 Ala-tRNA(Ala) [cytoplasm] + 0.614 GTP [cytoplasm] + 1.228 H2O [cytoplasm] + 0.005 Cys-tRNA(Cys) [cytoplasm] + 0.01 Asp-tRNA(Asp) [cytoplasm] + 0.012 Glu-tRNA(Glu) [cytoplasm] + 0.015 Phe-tRNA(Phe) [cytoplasm] + 0.026 Gly-tRNA(Gly) [cytoplasm] + 0.001 His-tRNA(His) [cytoplasm] + 0.02 Ile-tRNA(Ile) [cytoplasm] + 0.027 Lys-tRNA(Lys) [cytoplasm] + 0.023 Leu-tRNA(Leu) [cytoplasm] + 0.014 Met-tRNA(Met) [cytoplasm] + 0.014 Asn-tRNA(Asn) [cytoplasm] + 0.013 Pro-tRNA(Pro) [cytoplasm] + 0.01 Gln-tRNA(Gln) [cytoplasm] + 0.014 Arg-tRNA(Arg) [cytoplasm] + 0.02 Ser-tRNA(Ser) [cytoplasm] + 0.018 Thr-tRNA(Thr) [cytoplasm] + 0.026 Val-tRNA(Val) [cytoplasm] + 0.003 Trp-tRNA(Trp) [cytoplasm] + 0.013 Tyr-tRNA(Tyr) [cytoplasm] + 0.614 ATP [cytoplasm] + 0.307 ATP [mitochondrion] + 0.307 H2O [mitochondrion] → 0.023 tRNA(Ala) [cytoplasm] + 0.614 GDP [cytoplasm] + 1.228 phosphate [cytoplasm] + 1.535 H+ [cytoplasm] + 0.005 tRNA(Cys) [cytoplasm] + 0.01 tRNA(Asp) [cytoplasm] + 0.012 tRNA(Glu) [cytoplasm] + 0.015 tRNA(Phe) [cytoplasm] + 0.026 tRNA(Gly) [cytoplasm] + 0.001 tRNA(His) [cytoplasm] + 0.02 tRNA(Ile) [cytoplasm] + 0.027 tRNA(Lys) [cytoplasm] + 0.023 tRNA(Leu) [cytoplasm] + 0.014 tRNA(Met) [cytoplasm] + 0.014 tRNA(Asn) [cytoplasm] + 0.013 tRNA(Pro) [cytoplasm] + 0.01 tRNA(Gln) [cytoplasm] + 0.014 tRNA(Arg) [cytoplasm] + 0.02 tRNA(Ser) [cytoplasm] + 0.018 tRNA(Thr) [cytoplasm] + 0.026 tRNA(Val) [cytoplasm] + 0.003 tRNA(Trp) [cytoplasm] + 0.013 tRNA(Tyr) [cytoplasm] + 0.307 capacity pm_translation [cytoplasm] + 0.614 ADP [cytoplasm] + 0.01535 capacity pm_folding [cytoplasm] + 0.01535 capacity pm_tom_translocation [cytoplasm] + 0.307 ADP [mitochondrion] + 0.307 phosphate [mitochondrion] + 0.307 H+ [mitochondrion] + 0.01535 capacity pm_tim22_translocation [cytoplasm] + macromolecule YOR222W (Q99297) [mitochondrial membrane]. production reaction for YOR222W (µmol), no gene assigned.
- macromolecule YOR222W (Q99297) [mitochondrial membrane] + 112.106 fwd efficiency 2OXOADPTm_iso1_enzyme [cytoplasm] + 100.895 rev efficiency 2OXOADPTm_iso1_enzyme [cytoplasm] → 0.307 compartment density for mm [mitochondrial membrane] + 0.307 compartment density for cell [cell]. 2OXOADPTm_iso1_enzyme concentration (µmol), encoded by ODC2 [YOR222W].
- macromolecule YOR222W (Q99297) [mitochondrial membrane] + 112.106 fwd efficiency AKGMALtm_iso1_enzyme [cytoplasm] → 0.307 compartment density for mm [mitochondrial membrane] + 0.307 compartment density for cell [cell]. AKGMALtm_iso1_enzyme concentration (µmol), encoded by ODC2 [YOR222W].
- 0.012 Ala-tRNA(Ala) [cytoplasm] + 0.292 GTP [cytoplasm] + 0.438 H2O [cytoplasm] + 0.002 Cys-tRNA(Cys) [cytoplasm] + 0.013 Asp-tRNA(Asp) [cytoplasm] + 0.008 Glu-tRNA(Glu) [cytoplasm] + 0.005 Phe-tRNA(Phe) [cytoplasm] + 0.006 Gly-tRNA(Gly) [cytoplasm] + 0.006 Ile-tRNA(Ile) [cytoplasm] + 0.005 Lys-tRNA(Lys) [cytoplasm] + 0.016 Leu-tRNA(Leu) [cytoplasm] + 0.003 Met-tRNA(Met) [cytoplasm] + 0.01 Asn-tRNA(Asn) [cytoplasm] + 0.005 Pro-tRNA(Pro) [cytoplasm] + 0.006 Gln-tRNA(Gln) [cytoplasm] + 0.009 Arg-tRNA(Arg) [cytoplasm] + 0.012 Ser-tRNA(Ser) [cytoplasm] + 0.009 Thr-tRNA(Thr) [cytoplasm] + 0.009 Val-tRNA(Val) [cytoplasm] + 0.001 Trp-tRNA(Trp) [cytoplasm] + 0.009 Tyr-tRNA(Tyr) [cytoplasm] + 0.146 ATP [cytoplasm] → 0.012 tRNA(Ala) [cytoplasm] + 0.292 GDP [cytoplasm] + 0.438 phosphate [cytoplasm] + 0.584 H+ [cytoplasm] + 0.002 tRNA(Cys) [cytoplasm] + 0.013 tRNA(Asp) [cytoplasm] + 0.008 tRNA(Glu) [cytoplasm] + 0.005 tRNA(Phe) [cytoplasm] + 0.006 tRNA(Gly) [cytoplasm] + 0.006 tRNA(Ile) [cytoplasm] + 0.005 tRNA(Lys) [cytoplasm] + 0.016 tRNA(Leu) [cytoplasm] + 0.003 tRNA(Met) [cytoplasm] + 0.01 tRNA(Asn) [cytoplasm] + 0.005 tRNA(Pro) [cytoplasm] + 0.006 tRNA(Gln) [cytoplasm] + 0.009 tRNA(Arg) [cytoplasm] + 0.012 tRNA(Ser) [cytoplasm] + 0.009 tRNA(Thr) [cytoplasm] + 0.009 tRNA(Val) [cytoplasm] + 0.001 tRNA(Trp) [cytoplasm] + 0.009 tRNA(Tyr) [cytoplasm] + 0.146 capacity pm_translation [cytoplasm] + 0.146 ADP [cytoplasm] + 0.0073 capacity pm_folding [cytoplasm] + macromolecule YOR224C (P20436) [nucleus]. production reaction for YOR224C (µmol), no gene assigned.
- 0.016 Ala-tRNA(Ala) + 0.456 GTP + 0.684 H2O + 0.015 Asp-tRNA(Asp) + 0.023 Glu-tRNA(Glu) + 0.015 Phe-tRNA(Phe) + 0.009 Gly-tRNA(Gly) + 0.004 His-tRNA(His) + 0.007 Ile-tRNA(Ile) + 0.024 Lys-tRNA(Lys) + 0.019 Leu-tRNA(Leu) + 0.005 Met-tRNA(Met) + 0.01 Asn-tRNA(Asn) + 0.011 Pro-tRNA(Pro) + 0.01 Gln-tRNA(Gln) + 0.015 Arg-tRNA(Arg) + 0.015 Ser-tRNA(Ser) + 0.015 Thr-tRNA(Thr) + 0.013 Val-tRNA(Val) + 0.002 Tyr-tRNA(Tyr) + 0.228 ATP → 0.016 tRNA(Ala) + 0.456 GDP + 0.684 phosphate + 0.912 H+ + 0.015 tRNA(Asp) + 0.023 tRNA(Glu) + 0.015 tRNA(Phe) + 0.009 tRNA(Gly) + 0.004 tRNA(His) + 0.007 tRNA(Ile) + 0.024 tRNA(Lys) + 0.019 tRNA(Leu) + 0.005 tRNA(Met) + 0.01 tRNA(Asn) + 0.011 tRNA(Pro) + 0.01 tRNA(Gln) + 0.015 tRNA(Arg) + 0.015 tRNA(Ser) + 0.015 tRNA(Thr) + 0.013 tRNA(Val) + 0.002 tRNA(Tyr) + 0.228 capacity pm_translation + 0.228 ADP + 0.0114 capacity pm_folding + macromolecule YOR232W (P38523) in the cytoplasm. production reaction for YOR232W (µmol), no gene assigned.
- 0.009 Ala-tRNA(Ala) + 0.422 GTP + 0.633 H2O + 0.003 Cys-tRNA(Cys) + 0.011 Asp-tRNA(Asp) + 0.017 Glu-tRNA(Glu) + 0.012 Phe-tRNA(Phe) + 0.012 Gly-tRNA(Gly) + 0.003 His-tRNA(His) + 0.016 Ile-tRNA(Ile) + 0.018 Lys-tRNA(Lys) + 0.018 Leu-tRNA(Leu) + 0.007 Met-tRNA(Met) + 0.011 Asn-tRNA(Asn) + 0.015 Pro-tRNA(Pro) + 0.007 Gln-tRNA(Gln) + 0.011 Arg-tRNA(Arg) + 0.013 Ser-tRNA(Ser) + 0.009 Thr-tRNA(Thr) + 0.01 Val-tRNA(Val) + 0.003 Trp-tRNA(Trp) + 0.006 Tyr-tRNA(Tyr) + 0.211 ATP → 0.009 tRNA(Ala) + 0.422 GDP + 0.633 phosphate + 0.844 H+ + 0.003 tRNA(Cys) + 0.011 tRNA(Asp) + 0.017 tRNA(Glu) + 0.012 tRNA(Phe) + 0.012 tRNA(Gly) + 0.003 tRNA(His) + 0.016 tRNA(Ile) + 0.018 tRNA(Lys) + 0.018 tRNA(Leu) + 0.007 tRNA(Met) + 0.011 tRNA(Asn) + 0.015 tRNA(Pro) + 0.007 tRNA(Gln) + 0.011 tRNA(Arg) + 0.013 tRNA(Ser) + 0.009 tRNA(Thr) + 0.01 tRNA(Val) + 0.003 tRNA(Trp) + 0.006 tRNA(Tyr) + 0.211 capacity pm_translation + 0.211 ADP + 0.01055 capacity pm_folding + macromolecule YOR236W (P07807) in the cytoplasm. production reaction for YOR236W (µmol), no gene assigned.
- macromolecule YOR236W (P07807) [cytoplasm] + 16.2 fwd efficiency DHFRim_enzyme [cytoplasm] → 0.211 compartment density for c [cytoplasm] + 0.211 compartment density for cell [cell]. DHFRim_enzyme concentration (µmol), encoded by DFR1 [YOR236W].
- macromolecule YOR236W (P07807) [cytoplasm] + 16.2 fwd efficiency DHFR_enzyme [cytoplasm] → 0.211 compartment density for c [cytoplasm] + 0.211 compartment density for cell [cell]. DHFR_enzyme concentration (µmol), encoded by DFR1 [YOR236W].
- 0.028 Ala-tRNA(Ala) + 1.096 GTP + 1.644 H2O + 0.005 Cys-tRNA(Cys) + 0.026 Asp-tRNA(Asp) + 0.037 Glu-tRNA(Glu) + 0.028 Phe-tRNA(Phe) + 0.032 Gly-tRNA(Gly) + 0.013 His-tRNA(His) + 0.042 Ile-tRNA(Ile) + 0.047 Lys-tRNA(Lys) + 0.051 Leu-tRNA(Leu) + 0.013 Met-tRNA(Met) + 0.031 Asn-tRNA(Asn) + 0.018 Pro-tRNA(Pro) + 0.015 Gln-tRNA(Gln) + 0.024 Arg-tRNA(Arg) + 0.043 Ser-tRNA(Ser) + 0.039 Thr-tRNA(Thr) + 0.033 Val-tRNA(Val) + 0.009 Trp-tRNA(Trp) + 0.014 Tyr-tRNA(Tyr) + 0.001 potassium + 0.548 ATP → 0.028 tRNA(Ala) + 1.096 GDP + 1.644 phosphate + 2.192 H+ + 0.005 tRNA(Cys) + 0.026 tRNA(Asp) + 0.037 tRNA(Glu) + 0.028 tRNA(Phe) + 0.032 tRNA(Gly) + 0.013 tRNA(His) + 0.042 tRNA(Ile) + 0.047 tRNA(Lys) + 0.051 tRNA(Leu) + 0.013 tRNA(Met) + 0.031 tRNA(Asn) + 0.018 tRNA(Pro) + 0.015 tRNA(Gln) + 0.024 tRNA(Arg) + 0.043 tRNA(Ser) + 0.039 tRNA(Thr) + 0.033 tRNA(Val) + 0.009 tRNA(Trp) + 0.014 tRNA(Tyr) + 0.548 capacity pm_translation + 0.548 ADP + 0.0274 capacity pm_folding + macromolecule YOR241W (Q08645) in the cytoplasm. production reaction for YOR241W (µmol), no gene assigned.
- macromolecule YOR241W (Q08645) [cytoplasm] + 13.086 fwd efficiency THFGLUS_iso2_enzyme [cytoplasm] + 13.086 rev efficiency THFGLUS_iso2_enzyme [cytoplasm] → 0.548 compartment density for c [cytoplasm] + 0.548 compartment density for cell [cell]. THFGLUS_iso2_enzyme concentration (µmol), encoded by MET7 [YOR241W].
- 0.021 Ala-tRNA(Ala) [cytoplasm] + 0.836 GTP [cytoplasm] + 1.254 H2O [cytoplasm] + 0.007 Cys-tRNA(Cys) [cytoplasm] + 0.013 Asp-tRNA(Asp) [cytoplasm] + 0.019 Glu-tRNA(Glu) [cytoplasm] + 0.028 Phe-tRNA(Phe) [cytoplasm] + 0.026 Gly-tRNA(Gly) [cytoplasm] + 0.007 His-tRNA(His) [cytoplasm] + 0.032 Ile-tRNA(Ile) [cytoplasm] + 0.029 Lys-tRNA(Lys) [cytoplasm] + 0.043 Leu-tRNA(Leu) [cytoplasm] + 0.004 Met-tRNA(Met) [cytoplasm] + 0.024 Asn-tRNA(Asn) [cytoplasm] + 0.024 Pro-tRNA(Pro) [cytoplasm] + 0.009 Gln-tRNA(Gln) [cytoplasm] + 0.024 Arg-tRNA(Arg) [cytoplasm] + 0.03 Ser-tRNA(Ser) [cytoplasm] + 0.027 Thr-tRNA(Thr) [cytoplasm] + 0.024 Val-tRNA(Val) [cytoplasm] + 0.006 Trp-tRNA(Trp) [cytoplasm] + 0.021 Tyr-tRNA(Tyr) [cytoplasm] + 0.418 ATP [cytoplasm] → 0.021 tRNA(Ala) [cytoplasm] + 0.836 GDP [cytoplasm] + 1.254 phosphate [cytoplasm] + 1.672 H+ [cytoplasm] + 0.007 tRNA(Cys) [cytoplasm] + 0.013 tRNA(Asp) [cytoplasm] + 0.019 tRNA(Glu) [cytoplasm] + 0.028 tRNA(Phe) [cytoplasm] + 0.026 tRNA(Gly) [cytoplasm] + 0.007 tRNA(His) [cytoplasm] + 0.032 tRNA(Ile) [cytoplasm] + 0.029 tRNA(Lys) [cytoplasm] + 0.043 tRNA(Leu) [cytoplasm] + 0.004 tRNA(Met) [cytoplasm] + 0.024 tRNA(Asn) [cytoplasm] + 0.024 tRNA(Pro) [cytoplasm] + 0.009 tRNA(Gln) [cytoplasm] + 0.024 tRNA(Arg) [cytoplasm] + 0.03 tRNA(Ser) [cytoplasm] + 0.027 tRNA(Thr) [cytoplasm] + 0.024 tRNA(Val) [cytoplasm] + 0.006 tRNA(Trp) [cytoplasm] + 0.021 tRNA(Tyr) [cytoplasm] + 0.418 capacity pm_translation [cytoplasm] + 0.418 ADP [cytoplasm] + 0.0209 capacity pm_folding [cytoplasm] + macromolecule YOR245C (Q08650) [endoplasmic reticulum]. production reaction for YOR245C (µmol), no gene assigned.
- macromolecule YOR245C (Q08650) [endoplasmic reticulum] + 17.91 fwd efficiency r_2413_enzyme [cytoplasm] → 0.418 compartment density for er [endoplasmic reticulum] + 0.418 compartment density for cell [cell]. r_2413_enzyme concentration (µmol), encoded by DGA1 [YOR245C].
- macromolecule YOR245C (Q08650) [endoplasmic reticulum] + 17.91 fwd efficiency r_2411_enzyme [cytoplasm] → 0.418 compartment density for er [endoplasmic reticulum] + 0.418 compartment density for cell [cell]. r_2411_enzyme concentration (µmol), encoded by DGA1 [YOR245C].
- macromolecule YOR245C (Q08650) [endoplasmic reticulum] + 17.91 fwd efficiency r_2404_enzyme [cytoplasm] → 0.418 compartment density for er [endoplasmic reticulum] + 0.418 compartment density for cell [cell]. r_2404_enzyme concentration (µmol), encoded by DGA1 [YOR245C].
- macromolecule YOR245C (Q08650) [endoplasmic reticulum] + 17.91 fwd efficiency r_2403_enzyme [cytoplasm] → 0.418 compartment density for er [endoplasmic reticulum] + 0.418 compartment density for cell [cell]. r_2403_enzyme concentration (µmol), encoded by DGA1 [YOR245C].
- macromolecule YOR245C (Q08650) [endoplasmic reticulum] + 17.91 fwd efficiency r_2386_iso3_enzyme [cytoplasm] → 0.418 compartment density for er [endoplasmic reticulum] + 0.418 compartment density for cell [cell]. r_2386_iso3_enzyme concentration (µmol), encoded by DGA1 [YOR245C].